One subsystem of 272831.7 (emmamglass/PATHGENN), a genome-scale metabolic model of Neisseria meningitidis FAM18: 13 reactions and 14 genes.
The model file names no subsystems; reactions are grouped by the subsystem or pathway that their identifiers have in BiGG, VMH, KEGG or MetaCyc, so a group may be only a fragment of its pathway.
Gene identifiers with a prefix, such as nmc:NMC2054, appear to be sequence matches in KEGG and can belong to other species.

reaction | equation | compartment | EC | gene rule | PMID
ATP:pantothenate 4'-phosphotransferase | Pantetheine + ATP <=> Phosphopantetheine + ADP + H+ | cytosol | 2.7.1.33, 2.7.1.34 | nmc:NMC2054 | -
Pantetheine-Phosphate Adenylyltransferase | ATP + Phosphopantetheine => PPi + Dephospho-CoA | cytosol | 2.7.7.3 | nme:NMB2019 | -
Dephospho-Coa Kinase | Dephospho-CoA + ATP => ADP + CoA + H+ | cytosol | 2.7.1.24 | asu:Asuc_0609 or nmm:NMBM01240149_1753 | -
ATP:pantothenate 4'-phosphotransferase | N-Pantothenoylcysteine + ATP <=> (R)-4'-Phosphopantothenoyl-L-cysteine + ADP + H+ | cytosol | 2.7.1.33 | nmc:NMC2054 | -
N-[(R)-4'-Phosphopantothenoyl]-L-cysteine carboxy-lyase | (R)-4'-Phosphopantothenoyl-L-cysteine + H+ => CO2 + Phosphopantetheine | cytosol | 4.1.1.36 | nmc:NMC1576 | -
Acetolactate Synthase | 2 Pyruvate + H+ => ALCTT + CO2 | cytosol | 2.2.1.6 | rub:GBA63_11955 or nmc:NMC1497 or nme:NMB1576 | -
2,3-Dihydroxy-3-Methylbutanoate:Nadp+ Oxidoreductase (Isomerizing) | NADPH + H+ + ALCTT <=> NADP + 2,3-Dihydroxy-isovalerate | cytosol | 1.1.1.86 | nme:NMB1574 | -
2,3-Dihydroxy-3-methylbutanoate hydro-lyase | 2,3-Dihydroxy-isovalerate => H2O + 3-Methyl-2-oxobutanoate | cytosol | 4.2.1.9 | nmd:NMBG2136_1074 | -
3-CH3-2-OXOBUTANOATE-OH-CH3-XFER-RXN | H2O + 3-Methyl-2-oxobutanoate + 5-10-Methylenetetrahydrofolate <=> 2-Dehydropantoate + Tetrahydrofolate | cytosol | 2.1.2.11 | nmc:NMC0811 | -
CoA:apo-[acyl-carrier-protein] pantetheinephosphotransferase | apo-ACP + CoA <=> Adenosine 3-5-bisphosphate + ACP | cytosol | 2.7.8.-, 2.7.8.7 | nme:NMB0452 or nci:NCTC10296_00707 or ahg:AHOG_18560 | -
ATP:pantothenate 4-phosphotransferase | H2O [cytosol] + ATP [cytosol] + PAN [extracellular] => ADP [cytosol] + Phosphate [cytosol] + H+ [cytosol] + PAN [cytosol] | several | - | - | -
ATP:pantothenate 4'-phosphotransferase | PAN + ATP <=> 4-phosphopantothenate + ADP + H+ | cytosol | 2.7.1.33 | nmc:NMC2054 | -
(R)-4'-Phosphopantothenate:L-Cysteine Ligase | 4-phosphopantothenate + CTP + L-Cysteine => PPi + CMP + 2 H+ + (R)-4'-Phosphopantothenoyl-L-cysteine | cytosol | 6.3.2.5 | nmc:NMC1576 | -

Subsystem: Pantothenate and CoA biosynthesis